Ubiquinone and other terpenoid-quinone biosynthesis - Bibersteinia trehalosi USDA-ARS-USMARC-190
KEGG pathway btra00130
Organism: Bibersteinia trehalosi USDA-ARS-USMARC-190 (Prokaryotes > Bacteria > other Gammaproteobacteria > Bibersteinia)
The steps and any description are KEGG's general ones. This genome's genes are matched to them by orthology.
Class: Metabolism > Metabolism of cofactors and vitamins

[Menaquinone biosynthesis, chorismate (+ polyprenyl-PP) => menaquinol (module M00116, complete in this genome)]
1) Chorismate <=> Isochorismate (R01717, EC 5.4.4.2). Catalysed by menaquinone-specific isochorismate synthase: F544_6600.
2) Isochorismate => 2-Succinyl-5-enolpyruvyl-6-hydroxy-3-cyclohexene-1-carboxylate. Isochorismate + 2-Oxoglutarate <=> 2-Succinyl-5-enolpyruvyl-6-hydroxy-3-cyclohexene-1-carboxylate + CO2 (R08165, EC 2.2.1.9). Catalysed by 2-succinyl-5-enolpyruvyl-6-hydroxy-3-cyclohexene-1-carboxylate synthase: F544_21880.
3) 2-Succinyl-5-enolpyruvyl-6-hydroxy-3-cyclohexene-1-carboxylate => (1R,6R)-6-Hydroxy-2-succinylcyclohexa-2,4-diene-1-carboxylate. 2-Succinyl-5-enolpyruvyl-6-hydroxy-3-cyclohexene-1-carboxylate <=> (1R,6R)-6-Hydroxy-2-succinylcyclohexa-2,4-diene-1-carboxylate + Pyruvate (R08166, EC 4.2.99.20). Catalysed by 2-succinyl-6-hydroxy-2,4-cyclohexadiene-1-carboxylate synthase: F544_21890.
4) (1R,6R)-6-Hydroxy-2-succinylcyclohexa-2,4-diene-1-carboxylate => 2-Succinylbenzoate. 2-Succinylbenzoate + H2O <=> (1R,6R)-6-Hydroxy-2-succinylcyclohexa-2,4-diene-1-carboxylate (R04031, EC 4.2.1.113). Catalysed by o-succinylbenzoate synthase: F544_8900.
5) 2-Succinylbenzoate => 2-Succinylbenzoyl-CoA. ATP + 2-Succinylbenzoate + CoA <=> AMP + Diphosphate + 2-Succinylbenzoyl-CoA (R04030, EC 6.2.1.26). Catalysed by o-succinylbenzoate---CoA ligase: F544_11860.
6) 2-Succinylbenzoyl-CoA <=> 1,4-Dihydroxy-2-naphthoyl-CoA. 2-Succinylbenzoyl-CoA <=> 1,4-Dihydroxy-2-naphthoyl-CoA + H2O (R07263, EC 4.1.3.36). Catalysed by naphthoate synthase: F544_20570.
7) 1,4-Dihydroxy-2-naphthoyl-CoA => 1,4-Dihydroxy-2-naphthoate. 1,4-Dihydroxy-2-naphthoyl-CoA + H2O <=> 1,4-Dihydroxy-2-naphthoate + CoA (R07262, EC 3.1.2.28). Catalysed by 1,4-dihydroxy-2-naphthoyl-CoA hydrolase: F544_1490.
8) 1,4-Dihydroxy-2-naphthoate + all-trans-Polyprenyl diphosphate => Demethylmenaquinol. all-trans-Polyprenyl diphosphate + 1,4-Dihydroxy-2-naphthoate <=> Demethylmenaquinol + Diphosphate + CO2 (R10757, EC 2.5.1.74). Catalysed by 1,4-dihydroxy-2-naphthoate polyprenyltransferase: F544_18730.
9) Demethylmenaquinol => Menaquinol. Demethylmenaquinol + S-Adenosyl-L-methionine <=> Menaquinol + S-Adenosyl-L-homocysteine (R09736, EC 2.1.1.163). Catalysed by demethylmenaquinone methyltransferase / 2-methoxy-6-polyprenyl-1,4-benzoquinol methylase: F544_21690.

[Ubiquinone biosynthesis, prokaryotes, chorismate (+ polyprenyl-PP) => ubiquinol (module M00117, complete in this genome)]
1) Chorismate <=> 4-Hydroxybenzoate. 4-Hydroxybenzoate + Pyruvate <=> Chorismate (R01302, EC 4.1.3.40). Catalysed by chorismate lyase: F544_22020.
2) 4-Hydroxybenzoate + all-trans-Polyprenyl diphosphate => 4-Hydroxy-3-polyprenylbenzoate. all-trans-Polyprenyl diphosphate + 4-Hydroxybenzoate <=> 4-Hydroxy-3-polyprenylbenzoate + Diphosphate (R05000, EC 2.5.1.39). Catalysed by 4-hydroxybenzoate polyprenyltransferase: F544_12130.
3) 4-Hydroxy-3-polyprenylbenzoate => 2-Polyprenylphenol. 2-Polyprenylphenol + CO2 <=> 4-Hydroxy-3-polyprenylbenzoate (R04985, EC 4.1.1.98). Catalysed by 4-hydroxy-3-polyprenylbenzoate decarboxylase: F544_19580; flavin prenyltransferase: F544_13800.
4) 2-Polyprenylphenol => 2-Polyprenyl-6-hydroxyphenol. 2-Polyprenylphenol + NADPH + H+ + Oxygen <=> 2-Polyprenyl-6-hydroxyphenol + NADP+ + H2O (R08768, EC 1.14.13.240). Catalysed by 2-polyprenylphenol 6-hydroxylase: F544_9670.
5) 2-Polyprenyl-6-hydroxyphenol => 2-Polyprenyl-6-methoxyphenol. 2-Polyprenyl-6-hydroxyphenol + S-Adenosyl-L-methionine <=> 2-Polyprenyl-6-methoxyphenol + S-Adenosyl-L-homocysteine (R08769, EC 2.1.1.222). Catalysed by 2-polyprenyl-6-hydroxyphenyl methylase / 3-demethylubiquinone-9 3-methyltransferase: F544_10680.
6) 2-Polyprenyl-6-methoxyphenol => 2-Methoxy-6-all-trans-polyprenyl-1,4-benzoquinol. 2-Polyprenyl-6-methoxyphenol + Oxygen <=> 2-Methoxy-6-all-trans-polyprenyl-1,4-benzoquinol + H2O (R12658, EC 1.14.13.-). Catalysed by 2-octaprenyl-6-methoxyphenol hydroxylase: F544_14030.
7) 2-Methoxy-6-all-trans-polyprenyl-1,4-benzoquinol => 5-Methoxy-2-methyl-3-(all-trans-polyprenyl)benzene-1,4-diol. S-Adenosyl-L-methionine + 2-Methoxy-6-all-trans-polyprenyl-1,4-benzoquinol <=> S-Adenosyl-L-homocysteine + 5-Methoxy-2-methyl-3-(all-trans-polyprenyl)benzene-1,4-diol (R09737, EC 2.1.1.201). Catalysed by demethylmenaquinone methyltransferase / 2-methoxy-6-polyprenyl-1,4-benzoquinol methylase: F544_21690.
8) 5-Methoxy-2-methyl-3-(all-trans-polyprenyl)benzene-1,4-diol => 3-Demethylubiquinol. 5-Methoxy-2-methyl-3-(all-trans-polyprenyl)benzene-1,4-diol + Reduced acceptor + Oxygen <=> 3-Demethylubiquinol + Acceptor + H2O (R12067, EC 1.14.99.60). Catalysed by 3-demethoxyubiquinol 3-hydroxylase: F544_1650.
9) 3-Demethylubiquinol => Ubiquinol. S-Adenosyl-L-methionine + 3-Demethylubiquinol <=> S-Adenosyl-L-homocysteine + Ubiquinol (R12657, EC 2.1.1.64). Catalysed by 2-polyprenyl-6-hydroxyphenyl methylase / 3-demethylubiquinone-9 3-methyltransferase: F544_10680.

[Further reactions]
- Links 2-Polyprenyl-3-methyl-6-methoxy-1,4-benzoquinone and 2-Polyprenyl-3-methyl-5-hydroxy-6-methoxy-1,4-benzoquinone. 2-Polyprenyl-3-methyl-6-methoxy-1,4-benzoquinone + Reduced acceptor + Oxygen <=> 2-Polyprenyl-3-methyl-5-hydroxy-6-methoxy-1,4-benzoquinone + Acceptor + H2O (R08775, EC 1.14.13.-). Catalysed by 3-demethoxyubiquinol 3-hydroxylase: F544_1650.
- 2-Polyprenyl-6-methoxyphenol + Oxygen <=> 2-Polyprenyl-6-methoxy-1,4-benzoquinone + H2O (R08773, EC 1.14.13.-). Catalysed by 2-octaprenyl-6-methoxyphenol hydroxylase: F544_14030.
- 2-Polyprenyl-6-methoxy-1,4-benzoquinone + S-Adenosyl-L-methionine <=> 2-Polyprenyl-3-methyl-6-methoxy-1,4-benzoquinone + S-Adenosyl-L-homocysteine (R08774). Catalysed by demethylmenaquinone methyltransferase / 2-methoxy-6-polyprenyl-1,4-benzoquinol methylase: F544_21690.

[Modules complete in this genome]
- Menaquinone biosynthesis, chorismate (+ polyprenyl-PP) => menaquinol (M00116)
- Ubiquinone biosynthesis, prokaryotes, chorismate (+ polyprenyl-PP) => ubiquinol (M00117)
